Path2Models BMID000000141143: Histidine metabolism
Organism: Salmonella typhimurium (strain LT2 / SGSC1412 / ATCC 700720)
20 reactions and 24 genes.
The model assigns no subsystems; reactions are grouped by the KEGG pathway of their KEGG reaction, so a group may be only a fragment of its pathway. Arrows are two-way because the pipeline did not curate directions.

1. 4-imidazolone-5-propanoate amidohydrolase, EC 3.5.2.7
   H(+) + H2O + 4-Imidazolone-5-propanoate <-> H(+) + N-formimidoyl-L-glutamate(1-)  (intracellular)
   Genes: hutI [STM0787] or MetaCyc_GH9O_2729_MONOMER

2. N-Formimino-L-glutamate formiminohydrolase, EC 3.5.3.8
   H2O + N-formimidoyl-L-glutamate(1-) <-> formamide + L-glutamate  (intracellular)
   Genes: hutG [STM0788] or MetaCyc_GH9O_2728_MONOMER

3. 5-Amino-2-oxopentanoate:2-oxoglutarate aminotransferase, EC 2.6.1.9
   3-(imidazol-4-yl)-2-oxopropyl phosphate(2-) + L-glutamate <-> L-histidinol phosphate(1-) + 2-oxoglutarate  (intracellular)
   Genes: hisC [STM2073] or MetaCyc_GH9O_958_MONOMER

4. R00270
   H(+) + H2O + 4-oxoglutaramate <-> H(+) + NH4(+) + 2-oxoglutarate  (intracellular)

5. L-histidine ammonia-lyase (urocanate-forming), EC 4.3.1.3
   NH4(+) + trans-urocanate <-> L-histidine zwitterion  (intracellular)
   Genes: hutH [STM0791] or MetaCyc_GH9O_2725_MONOMER

6. L-histidinal:NAD+ oxidoreductase, EC 1.1.1.23
   H2O + L-histidinal + NAD(+) <-> 2 H(+) + NADH(2-) + L-histidine zwitterion  (intracellular)
   Genes: hisD [STM2072] or MetaCyc_GH9O_959_MONOMER

7. S-adenosyl-L-methionine:L-histidine N-methyltransferase, EC 2.1.1.-
   H(+) + S-adenosyl-L-homocysteine + N(pros)-methyl-L-histidine <-> L-histidine zwitterion + S-adenosyl-L-methionine  (intracellular)
   Genes: fliB [STM1958]

8. L-Histidinol:NAD+ oxidoreductase, EC 1.1.1.23
   H(+) + NADH(2-) + L-histidinal <-> L-histidinol(1+) + NAD(+)  (intracellular)
   Genes: hisD [STM2072] or MetaCyc_GH9O_959_MONOMER

9. L-Histidinol-phosphate phosphohydrolase, EC 3.1.3.15
   L-histidinol(1+) + phosphate <-> L-histidinol phosphate(1-) + H2O  (intracellular)
   Genes: hisB [STM2074] or MetaCyc_GH9O_957_MONOMER

10. N-Formimino-L-glutamate iminohydrolase, EC 3.5.3.13
   H2O + N-formimidoyl-L-glutamate(1-) <-> N-formyl-L-glutamate(2-) + NH4(+)  (intracellular)

11. N-Formyl-L-glutamate amidohydrolase, EC 3.5.1.68
   formate + L-glutamate <-> N-formyl-L-glutamate(2-) + H2O  (intracellular)

12. R04558, EC 2.4.2.-, 4.1.3.-
   H(+) + D-erythro-1-(imidazol-4-yl)glycerol 3-phosphate(2-) + 5-amino-1-(5-phospho-D-ribosyl)imidazole-4-carboxamide(2-) + L-glutamate <-> 5-[(5-phospho-1-deoxy-D-ribulos-1-ylimino)methylamino]-1-(5-phospho-D-ribosyl)imidazole-4-carboxamide + L-glutamine zwitterion  (intracellular)
   Genes: hisF [STM2077] or hisH [STM2075] or MetaCyc_GH9O_954_MONOMER or MetaCyc_GH9O_956_MONOMER

13. N-(5'-Phospho-D-ribosylformimino)-5-amino-1- (5''-phospho-D-ribosyl)-4-imidazolecarboxamide ketol-isomerase, EC 5.3.1.16
   1-(5-phospho-D-ribosyl)-5-[(5-phospho-D-ribosylamino)methylideneamino]imidazole-4-carboxamide(4-) <-> 5-[(5-phospho-1-deoxy-D-ribulos-1-ylimino)methylamino]-1-(5-phospho-D-ribosyl)imidazole-4-carboxamide  (intracellular)
   Genes: hisA [STM2076] or MetaCyc_GH9O_955_MONOMER

14. 5-Formiminotetrahydrofolate:L-glutamate N-formiminotransferase, EC 2.1.2.5, 4.3.1.4
   L-glutamate + 5-formimidoyltetrahydrofolate(2-) <-> N-formimidoyl-L-glutamate(1-) + (6S)-5,6,7,8-tetrahydrofolate  (intracellular)
   Genes: hutG [STM0788]

15. 1-(5-phospho-D-ribosyl)-ATP:diphosphate phospho-alpha-D-ribosyl-transferase, EC 2.4.2.17
   ATP + 5-phosphoribosyl diphosphate <-> diphosphate(3-) + 1-(5-phospho-D-ribosyl)-ATP  (intracellular)
   Genes: hisG [STM2071] or MetaCyc_GH9O_960_MONOMER

16. Phosphoribosyl-ATP pyrophosphohydrolase, EC 3.6.1.31
   H(+) + diphosphate(3-) + 1-(5-phosphoribosyl)-5'-AMP <-> 1-(5-phospho-D-ribosyl)-ATP + H2O  (intracellular)
   Genes: hisI [STM2078] or MetaCyc_GH9O_953_MONOMER

17. D-erythro-1-(Imidazol-4-yl)glycerol 3-phosphate hydro-lyase, EC 4.2.1.19
   3-(imidazol-4-yl)-2-oxopropyl phosphate(2-) + H2O <-> D-erythro-1-(imidazol-4-yl)glycerol 3-phosphate(2-)  (intracellular)
   Genes: hisB [STM2074] or MetaCyc_GH9O_957_MONOMER

18. 1-(5-phospho-D-ribosyl)-AMP 1,6-hydrolase, EC 3.5.4.19
   1-(5-phospho-D-ribosyl)-5-[(5-phospho-D-ribosylamino)methylideneamino]imidazole-4-carboxamide(4-) <-> 1-(5-phosphoribosyl)-5'-AMP + H2O  (intracellular)
   Genes: hisI [STM2078] or MetaCyc_GH9O_953_MONOMER

19. 4,5-Dihydro-4-oxo-5-imidazolepropanoate hydro-lyase, EC 4.2.1.49
   H(+) + 4-Imidazolone-5-propanoate <-> H(+) + H2O + trans-urocanate  (intracellular)
   Genes: MetaCyc_GH9O_2726_MONOMER

20. R04282
   H(+) + H2O + 4-Imidazolone-5-propanoate <-> H(+) + formyl-isoglutamine  (intracellular)